Glycine, serine and threonine metabolism in an organism or community that the file does not name
Subsystem of gapfilled_cpd00254_c0 (C-CoMP-STC/GEM-mit1002), a genome-scale metabolic model of an organism or community that the file does not name. It holds 25 reactions and 33 genes.
The model file names no subsystems; reactions are grouped by the subsystem or pathway that their identifiers have in BiGG, VMH, KEGG or MetaCyc, so a group may be only a fragment of its pathway.

1. ATP:L-aspartate 4-phosphotransferase (rxn00337_c0), EC 2.7.2.4
   ATP + L-Aspartate <=> ADP + 4-Phospho-L-aspartate  (cytosol)
   Genes: 756 or 2982

2. L-Aspartate-4-semialdehyde:NADP+ oxidoreductase (phosphorylating) (rxn01643_c0), EC 1.2.1.11
   NADPH + H+ + 4-Phospho-L-aspartate => NADP + Phosphate + L-Aspartate4-semialdehyde  (cytosol)
   Genes: 2446 or 1308

3. L-Homoserine:NAD+ oxidoreductase (rxn01301_c0), EC 1.1.1.3
   NAD + L-Homoserine <=> NADH + H+ + L-Aspartate4-semialdehyde  (cytosol)
   Genes: 2982

4. L-Homoserine:NADP+ oxidoreductase (rxn01302_c0), EC 1.1.1.3
   NADP + L-Homoserine <=> NADPH + H+ + L-Aspartate4-semialdehyde  (cytosol)
   Genes: 2982

5. Aminoacetone:oxygen oxidoreductase(deaminating)(flavin-containing) (rxn01833_c0), EC 1.4.3.21, 1.4.3.4
   H2O + O2 + Aminoacetone => NH3 + H2O2 + 2-Oxopropanal  (cytosol)
   Genes: 2596

6. ATP:L-homoserine O-phosphotransferase (rxn01300_c0), EC 2.7.1.39
   ATP + L-Homoserine => ADP + H+ + O-Phospho-L-homoserine  (cytosol)
   Genes: 2981

7. O-phospho-L-homoserine phosphate-lyase (adding water;L-threonine-forming) (rxn01069_c0), EC 4.2.3.1, 4.2.99.2
   H2O + O-Phospho-L-homoserine => Phosphate + L-Threonine  (cytosol)
   Genes: 2980

8. L-threonine ammonia-lyase (2-oxobutanoate-forming) (rxn00737_c0), EC 4.3.1.19
   L-Threonine => NH3 + 2-Oxobutyrate  (cytosol)
   Genes: 3919

9. L-Threonine:NAD+ oxidoreductase (rxn01068_c0), EC 1.1.1.103
   NAD + L-Threonine <=> NADH + H+ + L-2-Amino-acetoacetate  (cytosol)
   Genes: 60

10. O-phospho-L-serine phosphohydrolase (rxn00420_c0), EC 3.1.3.3
   H2O + phosphoserine => Phosphate + L-Serine  (cytosol)
   Genes: 2618

11. L-serine ammonia-lyase (rxn00165_c0), EC 4.2.1.13, 4.3.1.17, 4.3.1.19
   L-Serine => NH3 + Pyruvate  (cytosol)
   Genes: (1927 and 1927) or 3333 or 3919

12. L-Serine:pyruvate aminotransferase (rxn00422_c0), EC 2.6.1.51
   Pyruvate + L-Serine <=> L-Alanine + Hydroxypyruvate  (cytosol)
   Genes: 1940 or 1527

13. 5,10-Methylenetetrahydrofolate:glycine hydroxymethyltransferase (rxn00692_c0), EC 2.1.2.1
   H2O + Glycine + 5-10-Methylenetetrahydrofolate <=> L-Serine + Tetrahydrofolate  (cytosol)
   Genes: 536 or 2612

14. L-serine hydro-lyase [adding 1-C-(indol-3-yl)glycerol 3-phosphate; L-tryptophan and glyceraldehyde-3-phosphate-forming] (rxn01964_c0), EC 4.2.1.20
   L-Serine + Indoleglycerol phosphate => H2O + L-Tryptophan + Glyceraldehyde3-phosphate  (cytosol)
   Genes: 1373 and 1372

15. L-serine hydro-lyase (adding homocysteine; L-cystathionine-forming) (rxn15167_c0), EC 4.2.1.22
   L-Serine + Homocysteine <=> H2O + (2R)-2-azaniumyl-4-{[(2R)-2-azaniumyl-2-carboxylatoethyl]sulfanyl}butanoate  (cytosol)

16. S-aminomethyldihydrolipoylprotein:(6S)-tetrahydrofolate aminomethyltransferase (ammonia-forming) (rxn06600_c0), EC 2.1.2.10
   Tetrahydrofolate + S-Aminomethyldihydrolipoylprotein => NH3 + 5-10-Methylenetetrahydrofolate + Dihydrolipolprotein  (cytosol)
   Genes: 2871 and 2872

17. glycine:lipoylprotein oxidoreductase (decarboxylating and acceptor-aminomethylating) (rxn06377_c0), EC 1.4.4.2
   Glycine + H+ + Lipoylprotein => CO2 + S-Aminomethyldihydrolipoylprotein  (cytosol)
   Genes: 2870

18. 3-Phospho-D-glycerate:NAD+ 2-oxidoreductase (rxn01101_c0), EC 1.1.1.95
   NAD + 3-Phosphoglycerate <=> NADH + H+ + 3-Phosphonooxypyruvate  (cytosol)
   Genes: 2890 or 3933 or 3054

19. 3-Phosphoserine:2-oxoglutarate aminotransferase (rxn02914_c0), EC 2.6.1.52
   2-Oxoglutarate + phosphoserine <=> L-Glutamate + 3-Phosphonooxypyruvate  (cytosol)
   Genes: 2107

20. Glycine:2-oxoglutarate aminotransferase (rxn00275_c0), EC 2.6.1.4, 2.6.1.44
   2-Oxoglutarate + Glycine <=> L-Glutamate + Glyoxalate  (cytosol)

21. choline dehydrogenase (rxn10770_c0), EC 1.1.1.1
   NAD + Choline <=> NADH + H+ + Betaine aldehyde  (cytosol)
   Genes: 2808 or 616 or 1394 or 3149 or 358 or 1446

22. p-cumic alcohol:NAD+ oxidoreductase (rxn01867_c0), EC 1.2.1.8
   H2O + NAD + Betaine aldehyde => NADH + 2 H+ + BET  (cytosol)
   Genes: 2807

23. p-Cumic alcohol:NADP+ oxidoreductase (rxn01868_c0), EC 1.2.1.8
   H2O + NADP + Betaine aldehyde => NADPH + 2 H+ + BET  (cytosol)
   Genes: 2807

24. Acetyl-CoA:glycine C-acetyltransferase (rxn00274_c0), EC 2.3.1.29
   Acetyl-CoA + Glycine => CoA + L-2-Amino-acetoacetate  (cytosol)
   Genes: 59

25. glycine:oxygen oxidoreductase (deaminating) (rxn00269_c0), EC 1.4.3.19, 1.4.3.2, 1.4.3.3
   H2O + O2 + Glycine => NH3 + H2O2 + Glyoxalate  (cytosol)

Genes: 2807, 1927, 3333, 3919, 756, 2982, 536, 2612, 2596, 2446, 1308, 1940, 1527, 2981, 2618, 2980, 2870, 2890, 3933, 3054, 2871, 2872, 60, 2808, 616, 1394, 3149, 358, 1446, 1373, 1372, 59, 2107